One subsystem of Nostoc-punctiforme (paromita98/RECONSTRUCTION-OF-GENOME-SCALE-METABOLIC-MODEL), a genome-scale metabolic model of Nostoc punctiforme: 26 reactions and 9 genes.

- H2O + NAD → 2 H+ + AMP + Nicotinamide ribonucleotide in the cytosol. NAD+ phosphohydrolase (EC 3.6.1.9, 3.6.1.19), no gene assigned. KEGG R00103; MetaNetX MNXR101861.
- ATP + Nicotinamide ribonucleotide ⇌ PPi + NAD in the cytosol. ATP:nicotinamide-nucleotide adenylyltransferase (EC 2.7.7.18), no gene assigned. KEGG R00137; MetaNetX MNXR95841.
- H2O + Nicotinamide ribonucleotide → Phosphate + N-Ribosylnicotinamide in the cytosol. Nicotinamide ribonucleotide phosphohydrolase (EC 3.1.3.5), encoded by NC_010628_1_1111771_1112565. KEGG R02323; MetaNetX MNXR101970.
- H2O + AMP → Phosphate + Adenosine in the cytosol. Adenosine 5'-monophosphate phosphohydrolase (EC 3.1.3.5), encoded by NC_010628_1_1111771_1112565. KEGG R00183; MetaNetX MNXR102037.
- H2O + CMP → Phosphate + Cytidine in the cytosol. Cytidine-5'-monophosphate phosphohydrolase (EC 3.1.3.5), encoded by NC_010628_1_1111771_1112565. KEGG R00511; MetaNetX MNXR102034.
- H2O + UMP → Phosphate + Uridine in the cytosol. Uridine 5'-monophosphate phosphohydrolase (EC 3.1.3.5), encoded by NC_010628_1_1111771_1112565. KEGG R00963; MetaNetX MNXR102032.
- H2O + Uridine ⇌ Uracil + D-Ribose in the cytosol. Uridine ribohydrolase (EC 3.2.2.3), encoded by NC_010628_1_169874_171532 or NC_010628_1_3687745_3689469 or NC_010628_1_676871_678649 or NC_010628_1_7302438_7304213 or NC_010628_1_7405533_7404022. KEGG R01080; MetaNetX MNXR105161.
- H2O + Uridine ⇌ Uracil + beta-D-Ribofuranose in the cytosol. Uridine ribohydrolase (EC 3.2.2.3), encoded by NC_010628_1_169874_171532 or NC_010628_1_3687745_3689469 or NC_010628_1_676871_678649 or NC_010628_1_7302438_7304213 or NC_010628_1_7405533_7404022.
- H2O + IMP → Phosphate + Inosine in the cytosol. Inosine 5'-monophosphate phosphohydrolase (EC 3.1.3.5), encoded by NC_010628_1_1111771_1112565. KEGG R01126; MetaNetX MNXR102030.
- H2O + GMP → Phosphate + Guanosine in the cytosol. Guanosine 5'-monophosphate phosphohydrolase (EC 3.1.3.5), encoded by NC_010628_1_1111771_1112565. KEGG R01227; MetaNetX MNXR100381.
- H2O + Nicotinamide → NH3 + Niacin in the cytosol. Nicotinamide amidohydrolase (EC 3.5.1.19), encoded by NC_010628_1_1588152_1586698. KEGG R01268; MetaNetX MNXR101977.
- PRPP + Niacin → PPi + Nicotinate ribonucleotide in the cytosol. Nicotinate D-ribonucleotide:diphosphate phosphoribosyltransferase (EC 6.3.4.21, 2.4.2.11), encoded by NC_010628_1_7063286_7064545.
- ATP + Nicotinate ribonucleotide ⇌ PPi + Deamido-NAD in the cytosol. ATP:nicotinamide-nucleotide adenylyltransferase (EC 2.7.7.18), no gene assigned. KEGG R03005; MetaNetX MNXR101978.
- NH3 + ATP + Deamido-NAD → PPi + 2 H+ + NAD + AMP in the cytosol. deamido-NAD+:ammonia ligase (AMP-forming) (EC 6.3.5.1), encoded by NC_010628_1_7066111_7067766. KEGG R00189; MetaNetX MNXR101897.
- H2O + ATP + L-Glutamine + Deamido-NAD → PPi + 2 H+ + NAD + L-Glutamate + AMP in the cytosol. Deamido-NAD+:L-glutamine amido-ligase (AMP-forming) (EC 6.3.5.1), encoded by NC_010628_1_7066111_7067766. KEGG R00257; MetaNetX MNXR97678.
- H2O + Deamido-NAD → 2 H+ + AMP + Nicotinate ribonucleotide in the cytosol. Deamino-NAD+ nucleotidohydrolase (EC 3.6.1.9, 3.6.1.19), no gene assigned. KEGG R03004; MetaNetX MNXR97624.
- H2O + Nicotinate ribonucleotide → Phosphate + Nicotinate D-ribonucleoside in the cytosol. Nicotinate D-ribonucleotide phosphohydrolase (EC 3.1.3.5), encoded by NC_010628_1_1111771_1112565. KEGG R03346; MetaNetX MNXR102027.
- H2O + ATP + PRPP + Niacin → PPi + Phosphate + H+ + ADP + Nicotinate ribonucleotide in the cytosol. nicotinic acid mononucleotide pyrophosphorylase (EC 6.3.4.21, 2.4.2.11), encoded by NC_010628_1_7063286_7064545. KEGG R01724; MetaNetX MNXR101909.
- H2O + dTMP → Phosphate + Thymidine in the cytosol. Thymidylate 5'-phosphohydrolase (EC 3.1.3.5), encoded by NC_010628_1_1111771_1112565. KEGG R01569; MetaNetX MNXR102035.
- H2O + dCMP → Phosphate + Deoxycytidine in the cytosol. 2'-Deoxycytidine 5'-monophosphate phosphohydrolase (EC 3.1.3.5), encoded by NC_010628_1_1111771_1112565. KEGG R01664; MetaNetX MNXR102033.
- H2O + dGMP → Phosphate + Deoxyguanosine in the cytosol. 2'-Deoxyguanosine 5'-monophosphate phosphohydrolase (EC 3.1.3.5), encoded by NC_010628_1_1111771_1112565. KEGG R01968; MetaNetX MNXR102038.
- H2O + dAMP → Phosphate + Deoxyadenosine in the cytosol. 2'-Deoxyadenosine 5'-monophosphate phosphohydrolase (EC 3.1.3.5), encoded by NC_010628_1_1111771_1112565. KEGG R02088; MetaNetX MNXR102036.
- H2O + dUMP → Phosphate + Deoxyuridine in the cytosol. 2'-Deoxyuridine 5'-monophosphate phosphohydrolase (EC 3.1.3.5), encoded by NC_010628_1_1111771_1112565. KEGG R02102; MetaNetX MNXR102028.
- H2O + XMP → Phosphate + Xanthosine in the cytosol. Xanthosine 5'-phosphate phosphohydrolase (EC 3.1.3.5), encoded by NC_010628_1_1111771_1112565. KEGG R02719; MetaNetX MNXR102029.
- H2O + 5'-Ribonucleotide → Phosphate + H+ + Ribonucleoside in the cytosol. 5'-ribonucleotide phosphohydrolase (EC 3.1.3.5), encoded by NC_010628_1_1111771_1112565. KEGG R07297; MetaNetX MNXR110972.
- H2O + dIMP → Phosphate + Deoxyinosine in the cytosol. 5'-nucleotidase (dIMP) (EC 3.1.3.5), encoded by NC_010628_1_1111771_1112565.

Genes: NC_010628_1_1111771_1112565, NC_010628_1_7066111_7067766, NC_010628_1_169874_171532, NC_010628_1_3687745_3689469, NC_010628_1_676871_678649, NC_010628_1_7302438_7304213, NC_010628_1_7405533_7404022, NC_010628_1_1588152_1586698, NC_010628_1_7063286_7064545

Subsystem: pyridine nucleotide cycling (plants)